One subsystem of Lactobacillus crispatus strain C037 (Tjmoutinho/Lactobacillus), a genome-scale metabolic model of Lactobacillus crispatus: 7 reactions and 5 genes.
The model file names no subsystems; reactions are grouped by the subsystem or pathway that their identifiers have in BiGG, VMH, KEGG or MetaCyc, so a group may be only a fragment of its pathway.

reaction | equation | compartment | EC | gene rule | PMID
N6-Acetyl-LL-2,6-diaminoheptanedioate amidohydrolase | H2O + N-acetyl-LL-2,6-diaminopimelate ⇌ Acetate + LL-2,6-Diaminopimelate | cytosol | 3.5.1.47 | 47770__SBML_DOT*SBML_DOT__peg_._1135 | -
LL-2,6-Diaminoheptanedioate 2-epimerase | LL-2,6-Diaminopimelate ⇌ meso-2,6-Diaminopimelate | cytosol | 5.1.1.7 | 47770__SBML_DOT*SBML_DOT__peg_._1130 or 47770__SBML_DOT*SBML_DOT__peg_._1131 | -
meso-2,6-diaminoheptanedioate carboxy-lyase (L-lysine-forming) | H+ + meso-2,6-Diaminopimelate → CO2 + L-Lysine | cytosol | 4.1.1.20 | 47770__SBML_DOT*SBML_DOT__peg_._1133 | -
UDP-N-acetylmuramoyl-L-alanyl-D-glutamate:(L)-meso-2,6-diaminoheptanedioate gamma-ligase (ADP-forming) | ATP + meso-2,6-Diaminopimelate + UDP-N-acetylmuramoyl-L-alanyl-D-glutamate → ADP + Phosphate + H+ + UDP-N-acetylmuramoyl-L-alanyl-D-gamma-glutamyl-meso-2-6-diaminopimelate | cytosol | 6.3.2.13 | - | -
UDP-N-acetylmuramoyl-L-alanyl-D-glutamyl-meso-2,6-diaminoheptanedioate:D-alanyl-D-alanine ligase(ADP-forming) | ATP + Ala-Ala + UDP-N-acetylmuramoyl-L-alanyl-D-gamma-glutamyl-meso-2-6-diaminopimelate → ADP + Phosphate + H+ + UDP-N-acetylmuramoyl-L-alanyl-D-glutamyl-6-carboxy-L-lysyl-D-alanyl- D-alanine | cytosol | 6.3.2.10, 6.3.2.15 | - | -
rxn03012 | L-2-Amino-6-oxopimelate → H2O + H+ + tetrahydrodipicolinate | cytosol | 3.5.99.- | - | -
Acetyl-CoA:L-2,3,4,5-tetrahydrodipicolinate N2-acetyltransferase | H2O + Acetyl-CoA + tetrahydrodipicolinate ⇌ CoA + L-2-Acetamido-6-oxopimelate | cytosol | 2.3.1.89 | 47770__SBML_DOT*SBML_DOT__peg_._1134 | -

Genes: 47770__SBML_DOT*SBML_DOT__peg_._1134, 47770__SBML_DOT*SBML_DOT__peg_._1130, 47770__SBML_DOT*SBML_DOT__peg_._1131, 47770__SBML_DOT*SBML_DOT__peg_._1135, 47770__SBML_DOT*SBML_DOT__peg_._1133

Subsystem: Lysine biosynthesis